Pathway: Ubiquinone and other terpenoid-quinone biosynthesis - Thermotoga maritima Tma100
KEGG pathway tmq00130
Organism: Thermotoga maritima Tma100 (Prokaryotes > Bacteria > Thermotogota > Thermotoga)
Genes are placed on KEGG's reference pathway by orthology. The organism may not use every step.
Class: Metabolism > Metabolism of cofactors and vitamins

Reactions
* 2-Methoxy-6-all-trans-polyprenyl-1,4-benzoquinol => 5-Methoxy-2-methyl-3-(all-trans-polyprenyl)benzene-1,4-diol. S-Adenosyl-L-methionine + 2-Methoxy-6-all-trans-polyprenyl-1,4-benzoquinol <=> S-Adenosyl-L-homocysteine + 5-Methoxy-2-methyl-3-(all-trans-polyprenyl)benzene-1,4-diol (R09737, EC 2.1.1.201). Catalysed by demethylmenaquinone methyltransferase / 2-methoxy-6-polyprenyl-1,4-benzoquinol methylase: THMB_0772.
* 1,4-Dihydroxy-2-naphthoate + all-trans-Polyprenyl diphosphate => Demethylmenaquinol. all-trans-Polyprenyl diphosphate + 1,4-Dihydroxy-2-naphthoate <=> Demethylmenaquinol + Diphosphate + CO2 (R10757, EC 2.5.1.74). Catalysed by 1,4-dihydroxy-2-naphthoate polyprenyltransferase: THMB_1562.
* Demethylmenaquinol => Menaquinol. Demethylmenaquinol + S-Adenosyl-L-methionine <=> Menaquinol + S-Adenosyl-L-homocysteine (R09736, EC 2.1.1.163). Catalysed by demethylmenaquinone methyltransferase / 2-methoxy-6-polyprenyl-1,4-benzoquinol methylase: THMB_0772.
* 2-Polyprenyl-6-methoxy-1,4-benzoquinone + S-Adenosyl-L-methionine <=> 2-Polyprenyl-3-methyl-6-methoxy-1,4-benzoquinone + S-Adenosyl-L-homocysteine (R08774). Catalysed by demethylmenaquinone methyltransferase / 2-methoxy-6-polyprenyl-1,4-benzoquinol methylase: THMB_0772.
